Tryptophan metabolism in Actinomyces timonensis DSM 23838
Subsystem of 521393.3 (emmamglass/ProbioticsAndWomensHealth), a genome-scale metabolic model of Actinomyces timonensis DSM 23838. It holds 3 reactions and 4 genes.
The model file names no subsystems; reactions are grouped by the subsystem or pathway that their identifiers have in BiGG, VMH, KEGG or MetaCyc, so a group may be only a fragment of its pathway.
Identifiers like lagg:B0E33_10030 are KEGG genes, often of other species, which seem to stand in for this genome's matching genes.

1. Indole Acetamide Hydrolase, EC 3.5.1.4
   Indole-3-acetamide + H2O → Indoleacetate + NH3  (cytosol)
   Genes: lagg:B0E33_10030 or vei:Veis_0353

2. 2-Aminomuconate Aminohydrolase, EC 3.5.99.5
   o-Aminomuconate + H2O → 4-Oxalocrotonate + NH3  (cytosol)
   Genes: dye:EO087_08405

3. 2-Oxoadipate Dehydrogenase Complex, EC 1.2.4.2, 1.8.1.4, 2.3.1.61
   NAD + CoA + 2-Oxoadipate ⇌ Glutaryl-CoA + NADH + CO2  (cytosol)
   Genes: actp:B6G06_01980

Genes: lagg:B0E33_10030, vei:Veis_0353, dye:EO087_08405, actp:B6G06_01980